2702.425 (emmamglass/bacterialvaginosis_interactions): Valine, leucine and isoleucine degradation
Organism: Gardnerella vaginalis
4 reactions and 3 genes.
The model file names no subsystems; reactions are grouped by the subsystem or pathway that their identifiers have in BiGG, VMH, KEGG or MetaCyc, so a group may be only a fragment of its pathway.
Gene identifiers with a prefix, such as gvg:HMPREF0421_20722, appear to be sequence matches in KEGG and can belong to other species.

1. Valine Transaminase (rxn38055_c), EC 2.6.1.42, 2.6.1.6
   L-Valine + 2-Oxoglutarate <=> 3-Methyl-2-oxobutanoate + L-Glutamate  (cytosol)
   Genes: gvg:HMPREF0421_20722

2. Isoleucine Transaminase (rxn38053_c), EC 2.6.1.42
   L-Isoleucine + 2-Oxoglutarate <=> 3MOP + L-Glutamate  (cytosol)
   Genes: gvg:HMPREF0421_20722

3. BRANCHED-CHAINAMINOTRANSFERLEU-RXN (rxn38054_c), EC 2.6.1.42, 2.6.1.6, 2.6.1.67
   L-Leucine + 2-Oxoglutarate <=> 4MOP + L-Glutamate  (cytosol)
   Genes: gvg:HMPREF0421_20722

4. Propionyl-Coa Carboxylase (rxn20619_c), EC 6.4.1.3
   ATP + Propionyl-CoA + H2CO3 => D-methylmalonyl-CoA + ADP + Phosphate + H+  (cytosol)
   Genes: gvh:HMPREF9231_0304 or gvg:HMPREF0421_21230

Genes: gvg:HMPREF0421_20722, gvh:HMPREF9231_0304, gvg:HMPREF0421_21230